# Biosynthesis of cofactors - Pseudomonas hygromyciniae
KEGG pathway phyg01240
Organism: Pseudomonas hygromyciniae (Prokaryotes > Bacteria > other Gammaproteobacteria > Pseudomonas)
Projected from a reference pathway through KEGG orthologs, so not all of it need apply to this organism.
Only part of this genome's gene assignments is listed here.
Class: Pathway map

Heme biosynthesis, plants and bacteria, glutamate => heme (module M00121, complete in this genome):
(1) L-Glutamate => L-Glutamyl-tRNA(Glu). tRNA(Glu) + L-Glutamate + ATP <=> L-Glutamyl-tRNA(Glu) + Diphosphate + AMP (R05578, EC 6.1.1.17). Catalysed by glutamyl-tRNA synthetase: JTY93_17640.
(2) L-Glutamyl-tRNA(Glu) => (S)-4-Amino-5-oxopentanoate. Reaction R04109.
(3) (S)-4-Amino-5-oxopentanoate => 5-Aminolevulinate. 5-Aminolevulinate <=> (S)-4-Amino-5-oxopentanoate (R02272, EC 5.4.3.8). Catalysed by glutamate-1-semialdehyde 2,1-aminomutase: hemL (JTY93_23135).
(4) 5-Aminolevulinate => Porphobilinogen. 2 5-Aminolevulinate <=> Porphobilinogen + 2 H2O (R00036, EC 4.2.1.24). Catalysed by porphobilinogen synthase: hemB (JTY93_16650), hemB (JTY93_26310).
(5) Porphobilinogen => Hydroxymethylbilane. 4 Porphobilinogen + H2O <=> Hydroxymethylbilane + 4 Ammonia (R00084, EC 2.5.1.61). Catalysed by hydroxymethylbilane synthase: hemC (JTY93_26405).
(6) Hydroxymethylbilane => Uroporphyrinogen III. Hydroxymethylbilane <=> Uroporphyrinogen III + H2O (R03165, EC 4.2.1.75). Catalysed by uroporphyrinogen-III synthase: JTY93_26400.
(7) Uroporphyrinogen III => Coproporphyrinogen III. Uroporphyrinogen III <=> Coproporphyrinogen III + 4 CO2 (R03197, EC 4.1.1.37). Catalysed by uroporphyrinogen decarboxylase: hemE (JTY93_01905).
(8) Coproporphyrinogen III => Protoporphyrinogen IX. Coproporphyrinogen III + Oxygen <=> Protoporphyrinogen IX + 2 CO2 + 2 H2O (R03220, EC 1.3.3.3). Catalysed by coproporphyrinogen III oxidase: hemF (JTY93_00120). Alternatively: Coproporphyrinogen III + 2 S-Adenosyl-L-methionine <=> Protoporphyrinogen IX + 2 CO2 + 2 L-Methionine + 2 5'-Deoxyadenosine (R06895, EC 1.3.98.3). Catalysed by oxygen-independent coproporphyrinogen III oxidase: hemN (JTY93_10580), hemN (JTY93_18300).
(9) Protoporphyrinogen IX => Protoporphyrin. Protoporphyrinogen IX + 3 Acceptor <=> Protoporphyrin + 3 Reduced acceptor (R12605, EC 1.3.99.-). Catalysed by protoporphyrinogen IX oxidase: hemJ (JTY93_24195).
(10) Protoporphyrin => Heme. Protoporphyrin + Fe2+ <=> Heme + 2 H+ (R00310, EC 4.98.1.1). Catalysed by protoporphyrin/coproporphyrin ferrochelatase: hemH (JTY93_04455).

Pyridoxal phosphate biosynthesis, erythrose-4P => pyridoxal-P (module M00124, complete in this genome):
(1) D-Erythrose 4-phosphate <=> 4-Phospho-D-erythronate. D-Erythrose 4-phosphate + NAD+ + H2O <=> 4-Phospho-D-erythronate + NADH + H+ (R01825, EC 1.2.1.72). Catalysed by D-erythrose 4-phosphate dehydrogenase: epd (JTY93_25295).
(2) 4-Phospho-D-erythronate <=> 2-Oxo-3-hydroxy-4-phosphobutanoate. 4-Phospho-D-erythronate + NAD+ <=> 2-Oxo-3-hydroxy-4-phosphobutanoate + NADH + H+ (R04210, EC 1.1.1.290). Catalysed by erythronate-4-phosphate dehydrogenase: pdxB (JTY93_18190).
(3) 2-Oxo-3-hydroxy-4-phosphobutanoate <=> O-Phospho-4-hydroxy-L-threonine. O-Phospho-4-hydroxy-L-threonine + 2-Oxoglutarate <=> 2-Oxo-3-hydroxy-4-phosphobutanoate + L-Glutamate (R05085, EC 2.6.1.52). Catalysed by phosphoserine aminotransferase: serC (JTY93_08830).
(4) O-Phospho-4-hydroxy-L-threonine => 2-Amino-3-oxo-4-phosphonooxybutyrate. O-Phospho-4-hydroxy-L-threonine + NAD+ <=> 2-Amino-3-oxo-4-phosphonooxybutyrate + NADH + H+ (R05681, EC 1.1.1.262). Catalysed by 4-hydroxythreonine-4-phosphate dehydrogenase: pdxA (JTY93_24340).
(5) 2-Amino-3-oxo-4-phosphonooxybutyrate => 3-Amino-2-oxopropyl phosphate. 2-Amino-3-oxo-4-phosphonooxybutyrate <=> 3-Amino-2-oxopropyl phosphate + CO2 (R07406, EC 1.1.1.262). Catalysed by 4-hydroxythreonine-4-phosphate dehydrogenase: pdxA.
(6) 3-Amino-2-oxopropyl phosphate => Pyridoxine phosphate. 3-Amino-2-oxopropyl phosphate + 1-Deoxy-D-xylulose 5-phosphate <=> Pyridoxine phosphate + Orthophosphate + 2 H2O (R05838, EC 2.6.99.2). Catalysed by pyridoxine 5-phosphate synthase: pdxJ (JTY93_21400).
(7) Pyridoxine phosphate => Pyridoxal phosphate. Pyridoxine phosphate + Oxygen <=> Hydrogen peroxide + Pyridoxal phosphate (R00278, EC 1.4.3.5). Catalysed by pyridoxamine 5'-phosphate oxidase: pdxH (JTY93_05995), pdxH (JTY93_11595).

Cobalamin biosynthesis, cobyrinate a,c-diamide => cobalamin (module M00122, complete in this genome):
(1) Cob(II)yrinate a,c diamide => Adenosyl cobyrinate a,c diamide. 2 ATP + 2 Cob(II)yrinate a,c diamide + [Reduced NADPH---hemoprotein reductase] <=> 2 Triphosphate + 2 Adenosyl cobyrinate a,c diamide + [Oxidized NADPH---hemoprotein reductase] (R12184, EC 2.5.1.17). Catalysed by cob(I)alamin adenosyltransferase: cobO (JTY93_07290).
(2) Adenosyl cobyrinate a,c diamide => Adenosyl cobyrinate hexaamide. Reaction R05225.
(3) Adenosyl cobyrinate hexaamide => Adenosyl cobinamide. Reaction R07302.
(4) Adenosyl cobinamide => Adenosyl cobinamide phosphate. Adenosyl cobinamide + ATP <=> Adenosyl cobinamide phosphate + ADP (R05221, EC 2.7.1.156). Catalysed by adenosylcobinamide kinase / adenosylcobinamide-phosphate guanylyltransferase: cobU (JTY93_07320). Alternatively: Adenosyl cobinamide + GTP <=> Adenosyl cobinamide phosphate + GDP (R06558, EC 2.7.1.156). Catalysed by adenosylcobinamide kinase / adenosylcobinamide-phosphate guanylyltransferase: cobU.
(5) Adenosyl cobinamide phosphate => Adenosine-GDP-cobinamide. Adenosyl cobinamide phosphate + GTP <=> Adenosine-GDP-cobinamide + Diphosphate (R05222, EC 2.7.7.62). Catalysed by adenosylcobinamide kinase / adenosylcobinamide-phosphate guanylyltransferase: cobU.
(6) New starting compound: Dimethylbenzimidazole => N1-(5-Phospho-alpha-D-ribosyl)-5,6-dimethylbenzimidazole. Nicotinate D-ribonucleotide + Dimethylbenzimidazole <=> Nicotinate + N1-(5-Phospho-alpha-D-ribosyl)-5,6-dimethylbenzimidazole + H+ (R04148, EC 2.4.2.21). Catalysed by nicotinate-nucleotide--dimethylbenzimidazole phosphoribosyltransferase: cobT (JTY93_07325).
(7) N1-(5-Phospho-alpha-D-ribosyl)-5,6-dimethylbenzimidazole => alpha-Ribazole. N1-(5-Phospho-alpha-D-ribosyl)-5,6-dimethylbenzimidazole + H2O <=> alpha-Ribazole + Orthophosphate (R04594, EC 3.1.3.73). Catalysed by alpha-ribazole phosphatase: JTY93_07330.
(8) Adenosine-GDP-cobinamide + alpha-Ribazole => Cobamide coenzyme. Reaction R05223.

Ubiquinone biosynthesis, prokaryotes, chorismate (+ polyprenyl-PP) => ubiquinol (module M00117, complete in this genome):
(1) Chorismate <=> 4-Hydroxybenzoate. Reaction R01302.
(2) 4-Hydroxybenzoate + all-trans-Polyprenyl diphosphate => 4-Hydroxy-3-polyprenylbenzoate. all-trans-Polyprenyl diphosphate + 4-Hydroxybenzoate <=> 4-Hydroxy-3-polyprenylbenzoate + Diphosphate (R05000, EC 2.5.1.39). Catalysed by 4-hydroxybenzoate polyprenyltransferase: ubiA (JTY93_26855).
(3) 4-Hydroxy-3-polyprenylbenzoate => 2-Polyprenylphenol. 2-Polyprenylphenol + CO2 <=> 4-Hydroxy-3-polyprenylbenzoate (R04985, EC 4.1.1.98). Catalysed by 4-hydroxy-3-polyprenylbenzoate decarboxylase: ubiD (JTY93_26235); flavin prenyltransferase: ubiX (JTY93_23345).
(4) 2-Polyprenylphenol => 2-Polyprenyl-6-hydroxyphenol. Reaction R08768.
(5) 2-Polyprenyl-6-hydroxyphenol => 2-Polyprenyl-6-methoxyphenol. Reaction R08769.
(6) 2-Polyprenyl-6-methoxyphenol => 2-Methoxy-6-all-trans-polyprenyl-1,4-benzoquinol. 2-Polyprenyl-6-methoxyphenol + Oxygen <=> 2-Methoxy-6-all-trans-polyprenyl-1,4-benzoquinol + H2O (R12658, EC 1.14.13.-). Catalysed by 2-octaprenyl-6-methoxyphenol hydroxylase: ubiH (JTY93_26140).
(7) 2-Methoxy-6-all-trans-polyprenyl-1,4-benzoquinol => 5-Methoxy-2-methyl-3-(all-trans-polyprenyl)benzene-1,4-diol. S-Adenosyl-L-methionine + 2-Methoxy-6-all-trans-polyprenyl-1,4-benzoquinol <=> S-Adenosyl-L-homocysteine + 5-Methoxy-2-methyl-3-(all-trans-polyprenyl)benzene-1,4-diol (R09737, EC 2.1.1.201). Catalysed by demethylmenaquinone methyltransferase / 2-methoxy-6-polyprenyl-1,4-benzoquinol methylase: ubiE (JTY93_01760).
(8) 5-Methoxy-2-methyl-3-(all-trans-polyprenyl)benzene-1,4-diol => 3-Demethylubiquinol. 5-Methoxy-2-methyl-3-(all-trans-polyprenyl)benzene-1,4-diol + Reduced acceptor + Oxygen <=> 3-Demethylubiquinol + Acceptor + H2O (R12067, EC 1.14.99.60). Catalysed by 3-demethoxyubiquinol 3-hydroxylase: coq7 (JTY93_24220).
(9) 3-Demethylubiquinol => Ubiquinol. Reaction R12657.

Biotin biosynthesis, pimeloyl-ACP/CoA => biotin (module M00123, complete in this genome):
(1) Pimeloyl-[acyl-carrier protein] => 8-Amino-7-oxononanoate. Pimeloyl-[acyl-carrier protein] + L-Alanine <=> 8-Amino-7-oxononanoate + Acyl-carrier protein + CO2 (R10124, EC 2.3.1.47). Catalysed by 8-amino-7-oxononanoate synthase: bioF (JTY93_24890).
(2) New starting compound: Pimeloyl-CoA => 8-Amino-7-oxononanoate. Pimeloyl-CoA + L-Alanine <=> 8-Amino-7-oxononanoate + CoA + CO2 (R03210, EC 2.3.1.47). Catalysed by 8-amino-7-oxononanoate synthase: bioF.
(3) 8-Amino-7-oxononanoate => 7,8-Diaminononanoate. S-Adenosyl-L-methionine + 8-Amino-7-oxononanoate <=> S-Adenosyl-4-methylthio-2-oxobutanoate + 7,8-Diaminononanoate (R03231, EC 2.6.1.62). Catalysed by adenosylmethionine---8-amino-7-oxononanoate aminotransferase: JTY93_25395.
(4) 7,8-Diaminononanoate => Dethiobiotin. ATP + 7,8-Diaminononanoate + CO2 <=> ADP + Orthophosphate + Dethiobiotin (R03182, EC 6.3.3.3). Catalysed by dethiobiotin synthetase: bioD (JTY93_24875).
(5) Dethiobiotin => Biotin. Dethiobiotin + Sulfur donor + 2 S-Adenosyl-L-methionine + 2 e- + 2 H+ <=> Biotin + 2 L-Methionine + 2 5'-Deoxyadenosine (R01078, EC 2.8.1.6). Catalysed by biotin synthase: bioB (JTY93_24895).

Lipoic acid biosynthesis, plants and bacteria, octanoyl-ACP => dihydrolipoyl-E2/H (module M00881, complete in this genome):
(1) Octanoyl-[acp] => [Lipoyl-carrier protein E2]-N6-octanoyl-L-lysine. Octanoyl-[acp] + Lipoyl-carrier protein E2 <=> [Lipoyl-carrier protein E2]-N6-octanoyl-L-lysine + Acyl-carrier protein (R12427, EC 2.3.1.181). Catalysed by lipoyl(octanoyl) transferase: lipB (JTY93_23245).
(2) [Lipoyl-carrier protein E2]-N6-octanoyl-L-lysine => Enzyme N6-(dihydrolipoyl)lysine. [Lipoyl-carrier protein E2]-N6-octanoyl-L-lysine + [Fe-S] cluster scaffold protein carrying a [4Fe-4S]2+ cluster + 2 S-Adenosyl-L-methionine + 2 Reduced [2Fe-2S] ferredoxin + 8 H+ <=> Enzyme N6-(dihydrolipoyl)lysine + [Fe-S] cluster scaffold protein + 2 Hydrogen sulfide + 4 Fe2+ + 2 L-Methionine + 2 5'-Deoxyadenosine + 2 Oxidized [2Fe-2S] ferredoxin (R12423, EC 2.8.1.8). Catalysed by lipoyl synthase: lipA (JTY93_23240).
(3) From the substrate of step 1: Octanoyl-[acp] => [Glycine cleavage system H]-N6-octanoyl-L-lysine. Octanoyl-[acp] + Glycine cleavage system H <=> [Glycine cleavage system H]-N6-octanoyl-L-lysine + Acyl-carrier protein (R12428, EC 2.3.1.181). Catalysed by lipoyl(octanoyl) transferase: lipB.
(4) [Glycine cleavage system H]-N6-octanoyl-L-lysine => Dihydrolipoylprotein. [Glycine cleavage system H]-N6-octanoyl-L-lysine + [Fe-S] cluster scaffold protein carrying a [4Fe-4S]2+ cluster + 2 S-Adenosyl-L-methionine + 2 Reduced [2Fe-2S] ferredoxin + 8 H+ <=> Dihydrolipoylprotein + [Fe-S] cluster scaffold protein + 2 Hydrogen sulfide + 4 Fe2+ + 2 L-Methionine + 2 5'-Deoxyadenosine + 2 Oxidized [2Fe-2S] ferredoxin (R12424, EC 2.8.1.8). Catalysed by lipoyl synthase: lipA.

Adenine ribonucleotide biosynthesis, IMP => ADP,ATP (module M00049, complete in this genome):
(1) IMP => N6-(1,2-Dicarboxyethyl)-AMP. Reaction R01135.
(2) N6-(1,2-Dicarboxyethyl)-AMP => AMP. N6-(1,2-Dicarboxyethyl)-AMP <=> Fumarate + AMP (R01083, EC 4.3.2.2). Catalysed by adenylosuccinate lyase: purB (JTY93_15795).
(3) AMP => ADP. ATP + AMP <=> 2 ADP (R00127, EC 2.7.4.3). Catalysed by adenylate kinase: adk (JTY93_05580).
(4) ADP => ATP. ATP + NDP <=> ADP + Nucleoside triphosphate (R00331, EC 2.7.4.6). Catalysed by nucleoside-diphosphate kinase: ndk (JTY93_05135).

Coenzyme A biosynthesis, pantothenate => CoA (module M00120, complete in this genome):
(1) Pantothenate => D-4'-Phosphopantothenate. Reaction R03018.
(2) D-4'-Phosphopantothenate => (R)-4'-Phosphopantothenoyl-L-cysteine. CTP + D-4'-Phosphopantothenate + L-Cysteine <=> CMP + Diphosphate + (R)-4'-Phosphopantothenoyl-L-cysteine (R04231, EC 6.3.2.5). Catalysed by phosphopantothenoylcysteine decarboxylase / phosphopantothenate---cysteine ligase: coaBC (JTY93_26725).
(3) (R)-4'-Phosphopantothenoyl-L-cysteine => Pantetheine 4'-phosphate. (R)-4'-Phosphopantothenoyl-L-cysteine <=> Pantetheine 4'-phosphate + CO2 (R03269, EC 4.1.1.36). Catalysed by phosphopantothenoylcysteine decarboxylase / phosphopantothenate---cysteine ligase: coaBC.
(4) Pantetheine 4'-phosphate => Dephospho-CoA. ATP + Pantetheine 4'-phosphate <=> Diphosphate + Dephospho-CoA (R03035, EC 2.7.7.3). Catalysed by pantetheine-phosphate adenylyltransferase: coaD (JTY93_25715).
(5) Dephospho-CoA => CoA. Reaction R00130.

Siroheme biosynthesis, glutamyl-tRNA => siroheme (module M00846, partly present):
(1) L-Glutamyl-tRNA(Glu) => (S)-4-Amino-5-oxopentanoate. Reaction R04109.
(2) (S)-4-Amino-5-oxopentanoate => 5-Aminolevulinate. Reaction R02272 (hemL), as in step 3 of module M00121.
(3) 5-Aminolevulinate => Porphobilinogen. Reaction R00036 (hemB), as in step 4 of module M00121.
(4) Porphobilinogen => Hydroxymethylbilane. Reaction R00084 (hemC), as in step 5 of module M00121.
(5) Hydroxymethylbilane => Uroporphyrinogen III. Reaction R03165 (JTY93_26400), as in step 6 of module M00121.
(6) Uroporphyrinogen III => Precorrin 2. 2 S-Adenosyl-L-methionine + Uroporphyrinogen III <=> 2 S-Adenosyl-L-homocysteine + Precorrin 2 (R03194, EC 2.1.1.107). Catalysed by uroporphyrin-III C-methyltransferase / precorrin-2 dehydrogenase / sirohydrochlorin ferrochelatase: cobA (JTY93_15710); uroporphyrin-III C-methyltransferase: cobA (JTY93_18510).
(7) Precorrin 2 => Sirohydrochlorin. Precorrin 2 + NAD+ <=> Sirohydrochlorin + NADH + H+ (R03947, EC 1.3.1.76). Catalysed by uroporphyrin-III C-methyltransferase / precorrin-2 dehydrogenase / sirohydrochlorin ferrochelatase: cobA.
(8) Sirohydrochlorin => Siroheme. Siroheme + 2 H+ <=> Fe2+ + Sirohydrochlorin (R02864, EC 4.99.1.4). Catalysed by uroporphyrin-III C-methyltransferase / precorrin-2 dehydrogenase / sirohydrochlorin ferrochelatase: cobA.

Pimeloyl-ACP biosynthesis, BioC-BioH pathway, malonyl-ACP => pimeloyl-ACP (module M00572, partly present):
(1) Malonyl-[acyl-carrier protein] => Malonyl-[acp] methyl ester. S-Adenosyl-L-methionine + Malonyl-[acyl-carrier protein] <=> S-Adenosyl-L-homocysteine + Malonyl-[acp] methyl ester (R09543, EC 2.1.1.197). Catalysed by malonyl-CoA O-methyltransferase: bioC (JTY93_24880).
(2) Malonyl-[acp] methyl ester => 3-Ketoglutaryl-[acp] methyl ester. Reaction R10115.
(3) 3-Ketoglutaryl-[acp] methyl ester => 3-Hydroxyglutaryl-[acp] methyl ester. 3-Ketoglutaryl-[acp] methyl ester + NADPH + H+ <=> 3-Hydroxyglutaryl-[acp] methyl ester + NADP+ (R10116, EC 1.1.1.100). Catalysed by 3-oxoacyl-[acyl-carrier protein] reductase: JTY93_03065, JTY93_10630.
(4) 3-Hydroxyglutaryl-[acp] methyl ester => Enoylglutaryl-[acp] methyl ester. 3-Hydroxyglutaryl-[acp] methyl ester <=> Enoylglutaryl-[acp] methyl ester + H2O (R10117, EC 4.2.1.59). Catalysed by 3-hydroxyacyl-[acyl-carrier-protein] dehydratase: fabZ (JTY93_05780).
(5) Enoylglutaryl-[acp] methyl ester => Glutaryl-[acp] methyl ester. Reaction R10118.
(6) Glutaryl-[acp] methyl ester => 3-Ketopimeloyl-[acp] methyl ester. Reaction R10119.
(7) 3-Ketopimeloyl-[acp] methyl ester => 3-Hydroxypimeloyl-[acp] methyl ester. 3-Ketopimeloyl-[acp] methyl ester + NADPH + H+ <=> 3-Hydroxypimeloyl-[acp] methyl ester + NADP+ (R10120, EC 1.1.1.100). Catalysed by 3-oxoacyl-[acyl-carrier protein] reductase: JTY93_03065, JTY93_10630.
(8) 3-Hydroxypimeloyl-[acp] methyl ester => Enoylpimeloyl-[acp] methyl ester. 3-Hydroxypimeloyl-[acp] methyl ester <=> Enoylpimeloyl-[acp] methyl ester + H2O (R10121, EC 4.2.1.59). Catalysed by 3-hydroxyacyl-[acyl-carrier-protein] dehydratase: fabZ.
(9) Enoylpimeloyl-[acp] methyl ester => Pimeloyl-[acyl-carrier protein] methyl ester. Reaction R10122.
(10) Pimeloyl-[acyl-carrier protein] methyl ester => Pimeloyl-[acyl-carrier protein]. Reaction R09725.

NAD biosynthesis, tryptophan => quinolinate => NAD (module M00912, partly present):
(1) L-Tryptophan => L-Formylkynurenine. L-Tryptophan + Oxygen <=> L-Formylkynurenine (R00678, EC 1.13.11.11). Catalysed by tryptophan 2,3-dioxygenase: kynA (JTY93_03280).
(2) L-Formylkynurenine => L-Kynurenine. L-Formylkynurenine + H2O <=> Formate + L-Kynurenine (R01959, EC 3.5.1.9). Catalysed by arylformamidase: kynB (JTY93_03275).
(3) L-Kynurenine => 3-Hydroxy-L-kynurenine. Reaction R01960.
(4) 3-Hydroxy-L-kynurenine => 3-Hydroxyanthranilate. 3-Hydroxy-L-kynurenine + H2O <=> 3-Hydroxyanthranilate + L-Alanine (R02668, EC 3.7.1.3). Catalysed by kynureninase: kynU (JTY93_03335).
(5) 3-Hydroxyanthranilate => 2-Amino-3-carboxymuconate semialdehyde. Reaction R02665.
(6) 2-Amino-3-carboxymuconate semialdehyde => Quinolinate. Quinolinate + H2O <=> 2-Amino-3-carboxymuconate semialdehyde (R04293). Non-enzymatic.
(7) Quinolinate => Nicotinate D-ribonucleotide. Reaction R03348.
(8) Nicotinate D-ribonucleotide => Deamino-NAD+. ATP + Nicotinate D-ribonucleotide <=> Diphosphate + Deamino-NAD+ (R03005, EC 2.7.7.18). Catalysed by nicotinate-nucleotide adenylyltransferase: nadD (JTY93_23290).
(9) Deamino-NAD+ => NAD+. ATP + Deamino-NAD+ + Ammonia <=> AMP + Diphosphate + NAD+ (R00189, EC 6.3.1.5). Catalysed by NAD+ synthase: nadE (JTY93_02540).

NAD biosynthesis, aspartate => quinolinate => NAD (module M00115, partly present):
(1) L-Aspartate => Iminoaspartate. L-Aspartate + Oxygen <=> Iminoaspartate + Hydrogen peroxide (R00481, EC 1.4.3.16). Catalysed by L-aspartate oxidase: nadB (JTY93_06560).
(2) Iminoaspartate => Quinolinate. Quinolinate + 2 H2O + Orthophosphate <=> Iminoaspartate + Glycerone phosphate (R04292, EC 2.5.1.72). Catalysed by quinolinate synthase: nadA (JTY93_20300).
(3) Quinolinate => Nicotinate D-ribonucleotide. Reaction R03348.
(4) Nicotinate D-ribonucleotide => Deamino-NAD+. Reaction R03005 (nadD), as in step 8 of module M00912.
(5) Deamino-NAD+ => NAD+. Reaction R00189 (nadE), as in step 9 of module M00912.

Pyrimidine ribonucleotide biosynthesis, UMP => UDP/UTP,CDP/CTP (module M00052, partly present):
(1) UMP <=> UDP. ATP + UMP <=> ADP + UDP (R00158, EC 2.7.4.22). Catalysed by uridylate kinase: pyrH (JTY93_05735).
(2) UDP <=> UTP. ATP + UDP <=> ADP + UTP (R00156, EC 2.7.4.6). Catalysed by nucleoside-diphosphate kinase: ndk.
(3) UTP => CTP. Reaction R00571 or R00573.
(4) CTP <=> CDP. ATP + CDP <=> ADP + CTP (R00570, EC 2.7.4.6). Catalysed by nucleoside-diphosphate kinase: ndk.

Further reactions:
- Cobalt-factor III => Cobalt-precorrin 4. S-Adenosyl-L-methionine + Cobalt-factor III + Reduced acceptor <=> S-Adenosyl-L-homocysteine + Cobalt-precorrin 4 + Acceptor (R11580, EC 2.1.1.272). Catalysed by cobalt-precorrin 5A hydrolase / cobalt-factor III methyltransferase / precorrin-3B C17-methyltransferase: cobJ (JTY93_02835).
- Cobalt-precorrin 4 => Cobalt-precorrin 5A. Cobalt-precorrin 4 + S-Adenosyl-L-methionine <=> Cobalt-precorrin 5A + S-Adenosyl-L-homocysteine (R05810, EC 2.1.1.271). Catalysed by precorrin-4/cobalt-precorrin-4 C11-methyltransferase: cobM (JTY93_13870).
- Cobalt-precorrin 5A => Cobalt-precorrin 5B. Cobalt-precorrin 5A + H2O <=> Cobalt-precorrin 5B + Acetaldehyde (R07772, EC 3.7.1.12). Catalysed by cobalt-precorrin 5A hydrolase / cobalt-factor III methyltransferase / precorrin-3B C17-methyltransferase: cobJ.
- Cobalt-dihydro-precorrin 6 => Cobalt-precorrin 7. Cobalt-dihydro-precorrin 6 + S-Adenosyl-L-methionine <=> Cobalt-precorrin 7 + S-Adenosyl-L-homocysteine + CO2 (R07774, EC 2.1.1.196). Catalysed by precorrin-6B C5,15-methyltransferase / cobalt-precorrin-6B C5,C15-methyltransferase: cbiE (JTY93_02815).
- Cobalt-precorrin 7 => Cobalt-precorrin 8. Cobalt-precorrin 7 + S-Adenosyl-L-methionine <=> Cobalt-precorrin 8 + S-Adenosyl-L-homocysteine (R07775, EC 2.1.1.289). Catalysed by precorrin-6B C5,15-methyltransferase / cobalt-precorrin-6B C5,C15-methyltransferase: cbiE.
- 1,4-Dihydroxy-2-naphthoyl-CoA => 1,4-Dihydroxy-2-naphthoate. 1,4-Dihydroxy-2-naphthoyl-CoA + H2O <=> 1,4-Dihydroxy-2-naphthoate + CoA (R07262, EC 3.1.2.28). Catalysed by 1,4-dihydroxy-2-naphthoyl-CoA hydrolase: JTY93_08125.
- Precorrin 3A => Precorrin 3B. Precorrin 3A + Oxygen + NADH + H+ <=> Precorrin 3B + NAD+ + H2O (R05217, EC 1.14.13.83). Catalysed by precorrin-3B synthase: cobG (JTY93_02820).
- Precorrin 3B => Precorrin 4. S-Adenosyl-L-methionine + Precorrin 3B <=> S-Adenosyl-L-homocysteine + Precorrin 4 (R05180, EC 2.1.1.131). Catalysed by cobalt-precorrin 5A hydrolase / cobalt-factor III methyltransferase / precorrin-3B C17-methyltransferase: cobJ.
- Precorrin 4 => Precorrin 5. S-Adenosyl-L-methionine + Precorrin 4 <=> S-Adenosyl-L-homocysteine + Precorrin 5 (R05181, EC 2.1.1.133). Catalysed by precorrin-4/cobalt-precorrin-4 C11-methyltransferase: cobM.
- Precorrin 6Y => Precorrin 8X. 2 S-Adenosyl-L-methionine + Precorrin 6Y <=> 2 S-Adenosyl-L-homocysteine + Precorrin 8X + CO2 (R05149, EC 2.1.1.132). Catalysed by precorrin-6B C5,15-methyltransferase / cobalt-precorrin-6B C5,C15-methyltransferase: cbiE.
- Riboflavin => FMN. ATP + Riboflavin <=> ADP + FMN (R00549, EC 2.7.1.26). Catalysed by riboflavin kinase / FMN adenylyltransferase: ribF (JTY93_22720).
- FMN => FAD. ATP + FMN <=> Diphosphate + FAD (R00161, EC 2.7.7.2). Catalysed by riboflavin kinase / FMN adenylyltransferase: ribF.
- Adenylyl-[sulfur-carrier protein] => Thiocarboxy-[sulfur-carrier protein]. [Enzyme]-S-sulfanylcysteine + Adenylyl-[sulfur-carrier protein] + Reduced acceptor <=> AMP + Thiocarboxy-[sulfur-carrier protein] + [Enzyme]-cysteine + Acceptor (R07461, EC 2.8.1.4). Catalysed by tRNA uracil 4-sulfurtransferase: thiI (JTY93_01555).
- Aminoimidazole ribotide => 4-Amino-2-methyl-5-(phosphooxymethyl)pyrimidine. Aminoimidazole ribotide + S-Adenosyl-L-methionine <=> 4-Amino-2-methyl-5-(phosphooxymethyl)pyrimidine + 5'-Deoxyadenosine + L-Methionine + Formate + CO (R03472, EC 4.1.99.17). Catalysed by phosphomethylpyrimidine synthase: thiC (JTY93_02270).
- Demethylmenaquinol => Menaquinol. Demethylmenaquinol + S-Adenosyl-L-methionine <=> Menaquinol + S-Adenosyl-L-homocysteine (R09736, EC 2.1.1.163). Catalysed by demethylmenaquinone methyltransferase / 2-methoxy-6-polyprenyl-1,4-benzoquinol methylase: ubiE.
- Coproporphyrin III => Fe-coproporphyrin III. Fe-coproporphyrin III + 2 H+ <=> Coproporphyrin III + Fe2+ (R11329, EC 4.99.1.9). Catalysed by protoporphyrin/coproporphyrin ferrochelatase: hemH.
- Glycine => Iminoglycine. Glycine + Oxygen <=> Iminoglycine + Hydrogen peroxide (R07463, EC 1.4.3.19). Catalysed by glycine oxidase: thiO (JTY93_22670).
- 7,8-Dihydroneopterin => 6-(Hydroxymethyl)-7,8-dihydropterin. 7,8-Dihydroneopterin <=> Glycolaldehyde + 6-(Hydroxymethyl)-7,8-dihydropterin (R03504, EC 4.1.2.25). Catalysed by 7,8-dihydroneopterin aldolase/epimerase/oxygenase: folB (JTY93_24390).
- 6-(Hydroxymethyl)-7,8-dihydropterin => Dihydropteroate. 6-(Hydroxymethyl)-7,8-dihydropterin + 4-Aminobenzoate <=> Dihydropteroate + H2O (R03066, EC 2.5.1.15). Catalysed by dihydropteroate synthase: folP (JTY93_03640).
- 6-Hydroxymethyl-7,8-dihydropterin diphosphate => Dihydropteroate. 6-Hydroxymethyl-7,8-dihydropterin diphosphate + 4-Aminobenzoate <=> Diphosphate + Dihydropteroate (R03067, EC 2.5.1.15). Catalysed by dihydropteroate synthase: folP.
- Dihydropteroate => Dihydrofolate. ATP + Dihydropteroate + L-Glutamate <=> ADP + Orthophosphate + Dihydrofolate (R02237, EC 6.3.2.12, 6.3.2.17). Catalysed by dihydrofolate synthase / folylpolyglutamate synthase: folC (JTY93_17515).
- D-Glucose 1-phosphate => UDP-glucose. UTP + D-Glucose 1-phosphate <=> Diphosphate + UDP-glucose (R00289, EC 2.7.7.9). Catalysed by UTP--glucose-1-phosphate uridylyltransferase: galU (JTY93_11900).
- UDP-glucose => UDP-glucuronate. UDP-glucose + H2O + 2 NAD+ <=> UDP-glucuronate + 2 NADH + 2 H+ (R00286, EC 1.1.1.22). Catalysed by UDPglucose 6-dehydrogenase: JTY93_13255.
- 3-Methyl-2-oxobutanoic acid => 2-Dehydropantoate. 5,10-Methylenetetrahydrofolate + 3-Methyl-2-oxobutanoic acid + H2O <=> Tetrahydrofolate + 2-Dehydropantoate (R01226, EC 2.1.2.11). Catalysed by 3-methyl-2-oxobutanoate hydroxymethyltransferase: panB (JTY93_03745).
- L-Glutamine => Carbamoyl phosphate. 2 ATP + L-Glutamine + HCO3- + H2O <=> 2 ADP + Orthophosphate + L-Glutamate + Carbamoyl phosphate (R00575, EC 6.3.5.5). Catalysed by carbamoyl-phosphate synthase large subunit: carB (JTY93_03610); carbamoyl-phosphate synthase small subunit: carA (JTY93_03605).
- N-Carbamoyl-L-aspartate => (S)-Dihydroorotate. (S)-Dihydroorotate + H2O <=> N-Carbamoyl-L-aspartate (R01993, EC 3.5.2.3). Catalysed by dihydroorotase: pyrC (JTY93_13100), JTY93_25560.
- Orotate + 5-Phospho-alpha-D-ribose 1-diphosphate => Orotidine 5'-phosphate. Orotidine 5'-phosphate + Diphosphate <=> Orotate + 5-Phospho-alpha-D-ribose 1-diphosphate (R01870, EC 2.4.2.10). Catalysed by orotate phosphoribosyltransferase: pyrE (JTY93_26745).
- Orotidine 5'-phosphate => UMP. Orotidine 5'-phosphate <=> UMP + CO2 (R00965, EC 4.1.1.23). Catalysed by orotidine-5'-phosphate decarboxylase: pyrF (JTY93_08180).
- L-Valine <=> 3-Methyl-2-oxobutanoic acid. L-Valine + 2-Oxoglutarate <=> 3-Methyl-2-oxobutanoic acid + L-Glutamate (R01214, EC 2.6.1.42). Catalysed by branched-chain amino acid aminotransferase: JTY93_16450, JTY93_22490.
- (8S)-3',8-Cyclo-7,8-dihydroguanosine 5'-triphosphate => Precursor Z. (8S)-3',8-Cyclo-7,8-dihydroguanosine 5'-triphosphate + H2O <=> Precursor Z + Diphosphate (R11372, EC 4.6.1.17). Catalysed by cyclic pyranopterin monophosphate synthase: moaC (JTY93_21595).
- Precursor Z => Molybdopterin. Precursor Z + 2 Thiocarboxy-[sulfur-carrier protein] <=> Molybdopterin + 2 Sulfur-carrier protein (R09395, EC 2.8.1.12). Catalysed by molybdopterin synthase catalytic subunit: moaE (JTY93_21585).
- Molybdopterin => Adenylated molybdopterin. ATP + Molybdopterin <=> Diphosphate + Adenylated molybdopterin (R09726, EC 2.7.7.75). Catalysed by molybdopterin adenylyltransferase: moaB (JTY93_09430), moaB (JTY93_11600).
- 8-Amino-7-(carboxyamino)nonanoate => Dethiobiotin. 8-Amino-7-(carboxyamino)nonanoate + ATP <=> Dethiobiotin + ADP + Orthophosphate (R12934, EC 6.3.3.3). Catalysed by dethiobiotin synthetase: bioD.
- Tetrahydrofolate => 5,10-Methylenetetrahydrofolate. 5,10-Methylenetetrahydrofolate + Glycine + H2O <=> Tetrahydrofolate + L-Serine (R00945, EC 2.1.2.1). Catalysed by glycine hydroxymethyltransferase: JTY93_22840.
- Siroheme => 12,18-Didecarboxysiroheme. Siroheme <=> 12,18-Didecarboxysiroheme + 2 CO2 (R12000, EC 4.1.1.111). Catalysed by siroheme decarboxylase: JTY93_14180, JTY93_14185, JTY93_14190.
- gamma-L-Glutamyl-L-cysteine => Glutathione. ATP + gamma-L-Glutamyl-L-cysteine + Glycine <=> ADP + Orthophosphate + Glutathione (R00497, EC 6.3.2.3). Catalysed by glutathione synthase: gshB (JTY93_25530), JTY93_27850.
- Chorismate => 4-Amino-4-deoxychorismate. Chorismate + L-Glutamine <=> 4-Amino-4-deoxychorismate + L-Glutamate (R01716, EC 2.6.1.85). Catalysed by para-aminobenzoate synthetase component I: pabB (JTY93_18640).
- 4-Amino-4-deoxychorismate => 4-Aminobenzoate. 4-Amino-4-deoxychorismate <=> 4-Aminobenzoate + Pyruvate (R05553, EC 4.1.3.38). Catalysed by 4-amino-4-deoxychorismate lyase: pabC (JTY93_19100).
- Phylloquinone => Phylloquinol. Phylloquinone + NADH + H+ <=> Phylloquinol + NAD+ (R03816, EC 1.6.5.2). Catalysed by NAD(P)H dehydrogenase (quinone): wrbA (JTY93_19260).
- Heme => Heme O. Heme + H2O + trans,trans-Farnesyl diphosphate <=> Heme O + Diphosphate (R07411, EC 2.5.1.141). Catalysed by heme o synthase: JTY93_00325, JTY93_04810.
- Heme O => Heme A. Heme O + H2O + 2 Acceptor <=> Heme A + 2 Reduced acceptor (R07412, EC 1.17.99.9). Catalysed by heme a synthase: JTY93_00320.
- GTP => 7,8-Dihydroneopterin 3'-triphosphate. GTP + H2O <=> 7,8-Dihydroneopterin 3'-triphosphate + Formate (R00424, EC 3.5.4.16). Catalysed by GTP cyclohydrolase IA: folE (JTY93_03495), folE (JTY93_08605).
- 7,8-Dihydroneopterin 3'-triphosphate => 6-Pyruvoyltetrahydropterin. 7,8-Dihydroneopterin 3'-triphosphate <=> 6-Pyruvoyltetrahydropterin + Triphosphate (R04286, EC 4.2.3.12). Catalysed by 6-pyruvoyltetrahydropterin/6-carboxytetrahydropterin synthase: queD (JTY93_16820).
- Menaquinone => Menaquinol. Menaquinone + H+ + NADH <=> Menaquinol + NAD+ (R02964, EC 1.6.5.2). Catalysed by NAD(P)H dehydrogenase (quinone): wrbA.
- Tetrahydrofolate <=> THF-L-glutamate. ATP + Tetrahydrofolate + L-Glutamate <=> ADP + Orthophosphate + THF-L-glutamate (R00942, EC 6.3.2.17). Catalysed by dihydrofolate synthase / folylpolyglutamate synthase: folC.
- Enzyme N6-(dihydrolipoyl)lysine <=> Enzyme N6-(lipoyl)lysine. Enzyme N6-(dihydrolipoyl)lysine + NAD+ <=> Enzyme N6-(lipoyl)lysine + NADH + H+ (R07618, EC 1.8.1.4). Catalysed by dihydrolipoyl dehydrogenase: lpdA (JTY93_08000), lpdA (JTY93_16445).
- Pyridoxal <=> Pyridoxal phosphate. ATP + Pyridoxal <=> ADP + Pyridoxal phosphate (R00174, EC 2.7.1.35). Catalysed by pyridoxine kinase: pdxY (JTY93_27195).
- Nicotinate => Nicotinate D-ribonucleotide. Nicotinate D-ribonucleotide + Diphosphate + ADP + Orthophosphate <=> Nicotinate + 5-Phospho-alpha-D-ribose 1-diphosphate + ATP + H2O + H+ (R01724, EC 6.3.4.21). Catalysed by nicotinate phosphoribosyltransferase: pncB (JTY93_02545).
- Cob(I)alamin => Cobamide coenzyme. ATP + Cob(I)alamin <=> Triphosphate + Cobamide coenzyme (R01492, EC 2.5.1.17). Catalysed by cob(I)alamin adenosyltransferase: cobO.
- Pyridoxine <=> Pyridoxine phosphate. ATP + Pyridoxine <=> ADP + Pyridoxine phosphate (R01909, EC 2.7.1.35). Catalysed by pyridoxine kinase: pdxY.
- 3-(4-Hydroxyphenyl)pyruvate => Homogentisate. 3-(4-Hydroxyphenyl)pyruvate + Oxygen <=> Homogentisate + CO2 (R02521, EC 1.13.11.27). Catalysed by 4-hydroxyphenylpyruvate dioxygenase: hppD (JTY93_11955).
- L-Cysteine => [Enzyme]-S-sulfanylcysteine. [Enzyme]-cysteine + L-Cysteine <=> [Enzyme]-S-sulfanylcysteine + L-Alanine (R07460, EC 2.8.1.7). Catalysed by cysteine desulfurase: JTY93_05100, JTY93_09650.
- Reduced FMN => Dimethylbenzimidazole. Reduced FMN + Oxygen <=> Dimethylbenzimidazole + D-Erythrose 4-phosphate + H2O (R09083, EC 1.13.11.79). Catalysed by 5,6-dimethylbenzimidazole synthase: bluB (JTY93_07300).
- THF-polyglutamate <=> THF-polyglutamate. ATP + THF-polyglutamate(n) + L-Glutamate <=> ADP + Orthophosphate + THF-polyglutamate(n+1) (R04241, EC 6.3.2.17). Catalysed by dihydrofolate synthase / folylpolyglutamate synthase: folC.

Other genes on the map:
- folK (JTY93_03750): 2-amino-4-hydroxy-6-hydroxymethyldihydropteridine diphosphokinase [K00950; EC 2.7.6.3]
- folK (JTY93_24385): 2-amino-4-hydroxy-6-hydroxymethyldihydropteridine diphosphokinase [K00950; EC 2.7.6.3]

Modules complete in this genome:
- Adenine ribonucleotide biosynthesis, IMP => ADP,ATP (M00049)
- Ubiquinone biosynthesis, prokaryotes, chorismate (+ polyprenyl-PP) => ubiquinol (M00117)
- Coenzyme A biosynthesis, pantothenate => CoA (M00120)
- Heme biosynthesis, plants and bacteria, glutamate => heme (M00121)
- Cobalamin biosynthesis, cobyrinate a,c-diamide => cobalamin (M00122)
- Biotin biosynthesis, pimeloyl-ACP/CoA => biotin (M00123)
- Pyridoxal phosphate biosynthesis, erythrose-4P => pyridoxal-P (M00124)
- Lipoic acid biosynthesis, plants and bacteria, octanoyl-ACP => dihydrolipoyl-E2/H (M00881)
